Pathway: Metabolic pathways - Pseudoduganella plicata (part 5 of 8)
KEGG pathway mpli01100
Organism: Pseudoduganella plicata (Prokaryotes > Bacteria > Betaproteobacteria > Pseudoduganella)
Genes are placed on KEGG's reference pathway by orthology. The organism may not use every step.

## Shikimate pathway, phosphoenolpyruvate + erythrose-4P => chorismate (module M00022, partly present)
Step 2: 2-Dehydro-3-deoxy-D-arabino-heptonate 7-phosphate <=> 3-Dehydroquinate. Reaction R03083. No gene is listed for this step.
Step 3: 3-Dehydroquinate <=> 3-Dehydroshikimate. 3-Dehydroquinate <=> 3-Dehydroshikimate + H2O (R03084, EC 4.2.1.10). Catalysed by 3-dehydroquinate dehydratase II: aroQ (E1742_12230).
Step 4: 3-Dehydroshikimate <=> Shikimate. Reaction R02413. No gene is listed for this step.
Step 5: Shikimate <=> Shikimate 3-phosphate. Reaction R02412. No gene is listed for this step.
Step 6: Shikimate 3-phosphate <=> 5-O-(1-Carboxyvinyl)-3-phosphoshikimate. Phosphoenolpyruvate + Shikimate 3-phosphate <=> Orthophosphate + 5-O-(1-Carboxyvinyl)-3-phosphoshikimate (R03460, EC 2.5.1.19). Catalysed by 3-phosphoshikimate 1-carboxyvinyltransferase: aroA (E1742_22950).
Step 7: 5-O-(1-Carboxyvinyl)-3-phosphoshikimate <=> Chorismate. 5-O-(1-Carboxyvinyl)-3-phosphoshikimate <=> Chorismate + Orthophosphate (R01714, EC 4.2.3.5). Catalysed by chorismate synthase: aroC (E1742_02225).

## Ornithine biosynthesis, glutamate => ornithine (module M00028, partly present)
Step 1: L-Glutamate <=> N-Acetyl-L-glutamate. Acetyl-CoA + L-Glutamate <=> CoA + N-Acetyl-L-glutamate (R00259, EC 2.3.1.1). Catalysed by glutamate N-acetyltransferase / amino-acid N-acetyltransferase: argJ (E1742_21120); amino-acid N-acetyltransferase: E1742_09405.
Step 2: N-Acetyl-L-glutamate <=> N-Acetyl-L-glutamate 5-phosphate. ATP + N-Acetyl-L-glutamate <=> ADP + N-Acetyl-L-glutamate 5-phosphate (R02649, EC 2.7.2.8). Catalysed by acetylglutamate kinase: argB (E1742_15645).
Step 3: N-Acetyl-L-glutamate 5-phosphate <=> N-Acetyl-L-glutamate 5-semialdehyde. N-Acetyl-L-glutamate 5-semialdehyde + Orthophosphate + NADP+ <=> N-Acetyl-L-glutamate 5-phosphate + NADPH + H+ (R03443, EC 1.2.1.38). Catalysed by N-acetyl-gamma-glutamyl-phosphate reductase: E1742_20330.
Step 4: N-Acetyl-L-glutamate 5-semialdehyde <=> N-Acetylornithine. Reaction R02283. No gene is listed for this step.
Step 5: N-Acetylornithine <=> L-Ornithine. N-Acetylornithine + L-Glutamate <=> L-Ornithine + N-Acetyl-L-glutamate (R02282, EC 2.3.1.35). Catalysed by glutamate N-acetyltransferase / amino-acid N-acetyltransferase: argJ.

## ADP-LDmanHep biosynthesis, sedoheptulose-7P => ADP-LDmanHep (module M00064, partly present)
Step 1: Sedoheptulose 7-phosphate <=> D-glycero-beta-D-manno-Heptose 7-phosphate (R05645, EC 5.3.1.28). Catalysed by D-sedoheptulose 7-phosphate isomerase: E1742_16505.
Step 2: D-glycero-beta-D-manno-Heptose 7-phosphate <=> D-glycero-beta-D-manno-Heptose 1,7-bisphosphate. ATP + D-glycero-beta-D-manno-Heptose 7-phosphate <=> ADP + D-glycero-beta-D-manno-Heptose 1,7-bisphosphate (R05646, EC 2.7.1.167). Catalysed by D-glycero-beta-D-manno-heptose-7-phosphate kinase: rfaE1 (E1742_22980).
Step 3: D-glycero-beta-D-manno-Heptose 1,7-bisphosphate <=> D-glycero-beta-D-manno-Heptose 1-phosphate. D-glycero-beta-D-manno-Heptose 1,7-bisphosphate + H2O <=> D-glycero-beta-D-manno-Heptose 1-phosphate + Orthophosphate (R05647, EC 3.1.3.82). Catalysed by D-glycero-D-manno-heptose 1,7-bisphosphate phosphatase: gmhB (E1742_12010).
Step 4: D-glycero-beta-D-manno-Heptose 1-phosphate <=> ADP-D-glycero-beta-D-manno-heptose. ATP + D-glycero-beta-D-manno-Heptose 1-phosphate <=> Diphosphate + ADP-D-glycero-beta-D-manno-heptose (R05644, EC 2.7.7.70). Catalysed by D-glycero-beta-D-manno-heptose 1-phosphate adenylyltransferase: E1742_20665.
Step 5: ADP-D-glycero-beta-D-manno-heptose <=> ADP-L-glycero-beta-D-manno-heptose. Reaction R05176. No gene is listed for this step.

## NAD biosynthesis, aspartate => quinolinate => NAD (module M00115, partly present)
Step 1: L-Aspartate <=> Iminoaspartate. L-Aspartate + Oxygen <=> Iminoaspartate + Hydrogen peroxide (R00481, EC 1.4.3.16). Catalysed by L-aspartate oxidase: nadB (E1742_03055).
Step 2: Iminoaspartate <=> Quinolinate. Quinolinate + 2 H2O + Orthophosphate <=> Iminoaspartate + Glycerone phosphate (R04292, EC 2.5.1.72). Catalysed by quinolinate synthase: nadA (E1742_02665).
Step 3: Quinolinate <=> Nicotinate D-ribonucleotide. Nicotinate D-ribonucleotide + Diphosphate + CO2 <=> Quinolinate + 5-Phospho-alpha-D-ribose 1-diphosphate (R03348, EC 2.4.2.19). Catalysed by nicotinate-nucleotide pyrophosphorylase (carboxylating): E1742_02670.
Step 4: Nicotinate D-ribonucleotide <=> Deamino-NAD+. Reaction R03005. No gene is listed for this step.
Step 5: Deamino-NAD+ <=> NAD+. ATP + Deamino-NAD+ + L-Glutamine + H2O <=> AMP + Diphosphate + NAD+ + L-Glutamate (R00257, EC 6.3.5.1). Catalysed by NAD+ synthase (glutamine-hydrolysing): E1742_25100.

## Pantothenate biosynthesis, valine/L-aspartate => pantothenate (module M00119, partly present)
Step 1: L-Valine <=> 3-Methyl-2-oxobutanoic acid. Reaction R01214 (E1742_24640), as in step 5 of module M00019.
Step 2: 3-Methyl-2-oxobutanoic acid <=> 2-Dehydropantoate. 5,10-Methylenetetrahydrofolate + 3-Methyl-2-oxobutanoic acid + H2O <=> Tetrahydrofolate + 2-Dehydropantoate (R01226, EC 2.1.2.11). Catalysed by 3-methyl-2-oxobutanoate hydroxymethyltransferase: panB (E1742_13595).
Step 3: 2-Dehydropantoate <=> (R)-Pantoate. (R)-Pantoate + NADP+ <=> 2-Dehydropantoate + NADPH + H+ (R02472, EC 1.1.1.169). Catalysed by 2-dehydropantoate 2-reductase: E1742_24985.
Step 4: New starting compound: L-Aspartate <=> beta-Alanine. Reaction R00489. No gene is listed for this step.
Step 5: (R)-Pantoate + beta-Alanine <=> Pantothenate. ATP + (R)-Pantoate + beta-Alanine <=> AMP + Diphosphate + Pantothenate (R02473, EC 6.3.2.1). Catalysed by pantoate--beta-alanine ligase: E1742_06935.

## Semi-phosphorylative Entner-Doudoroff pathway, gluconate => glycerate-3P (module M00308, partly present)
Step 1: D-Gluconic acid <=> 2-Dehydro-3-deoxy-D-gluconate. Reaction R01538. No gene is listed for this step.
Step 2: 2-Dehydro-3-deoxy-D-gluconate <=> 2-Dehydro-3-deoxy-6-phospho-D-gluconate. ATP + 2-Dehydro-3-deoxy-D-gluconate <=> ADP + 2-Dehydro-3-deoxy-6-phospho-D-gluconate (R01541, EC 2.7.1.45). Catalysed by 2-dehydro-3-deoxygluconokinase: E1742_14235.
Step 3: 2-Dehydro-3-deoxy-6-phospho-D-gluconate <=> D-Glyceraldehyde 3-phosphate + Pyruvate (R05605, EC 4.1.2.14). Catalysed by 2-dehydro-3-deoxyphosphogluconate aldolase / (4S)-4-hydroxy-2-oxoglutarate aldolase: eda (E1742_09520).
Step 4: D-Glyceraldehyde 3-phosphate <=> 3-Phospho-D-glyceroyl phosphate. Reaction R01061 (gap), as in step 6 of module M00001.
Step 5: 3-Phospho-D-glyceroyl phosphate <=> 3-Phospho-D-glycerate. Reaction R01512 (E1742_13360), as in step 7 of module M00001.

## Polyamine biosynthesis, arginine => agmatine => putrescine => spermidine (module M00133, partly present)
Step 1: L-Arginine <=> Agmatine. L-Arginine <=> Agmatine + CO2 (R00566, EC 4.1.1.19). Catalysed by arginine decarboxylase: E1742_02120.
Step 2: Agmatine <=> Putrescine. Reaction R01157. No gene is listed for this step.
Step 3: New starting compound: S-Adenosyl-L-methionine <=> S-Adenosylmethioninamine. S-Adenosyl-L-methionine + H+ <=> S-Adenosylmethioninamine + CO2 (R00178, EC 4.1.1.50). Catalysed by S-adenosylmethionine decarboxylase: speD (E1742_15805).
Step 4: S-Adenosylmethioninamine + Putrescine <=> Spermidine. S-Adenosylmethioninamine + Putrescine <=> 5'-Methylthioadenosine + Spermidine (R01920, EC 2.5.1.16). Catalysed by spermidine synthase: E1742_15785, E1742_25320.

## C1-unit interconversion, prokaryotes (module M00140, partly present)
Step 1: Tetrahydrofolate <=> 5,10-Methylenetetrahydrofolate. Reaction R00945 (E1742_24225), as in step 6 of module M00532.
Step 2: 5,10-Methylenetetrahydrofolate <=> 5,10-Methenyltetrahydrofolate. 5,10-Methylenetetrahydrofolate + NADP+ <=> 5,10-Methenyltetrahydrofolate + NADPH (R01220, EC 1.5.1.5). Catalysed by methylenetetrahydrofolate dehydrogenase (NADP+) / methenyltetrahydrofolate cyclohydrolase: folD (E1742_10620).
Step 3: 5,10-Methenyltetrahydrofolate <=> 10-Formyltetrahydrofolate. 5,10-Methenyltetrahydrofolate + H2O <=> 10-Formyltetrahydrofolate + H+ (R01655, EC 3.5.4.9). Catalysed by methylenetetrahydrofolate dehydrogenase (NADP+) / methenyltetrahydrofolate cyclohydrolase: folD.
Step 4: 10-Formyltetrahydrofolate <=> Tetrahydrofolate. Reaction R00943. No gene is listed for this step.

## Assimilatory sulfate reduction, sulfate => H2S (module M00176, partly present)
Step 1: Sulfate <=> Adenylyl sulfate. ATP + Sulfate <=> Diphosphate + Adenylyl sulfate (R00529, EC 2.7.7.4). Catalysed by sulfate adenylyltransferase subunit 1: E1742_23755; sulfate adenylyltransferase subunit 2: cysD (E1742_23760).
Step 2: Adenylyl sulfate <=> 3'-Phosphoadenylyl sulfate. Reaction R00509. No gene is listed for this step.
Step 3: 3'-Phosphoadenylyl sulfate <=> Sulfite. Thioredoxin + 3'-Phosphoadenylyl sulfate <=> Thioredoxin disulfide + Sulfite + Adenosine 3',5'-bisphosphate (R02021, EC 1.8.4.8). Catalysed by phosphoadenosine phosphosulfate reductase: E1742_23765.
Step 4: Sulfite <=> Hydrogen sulfide. Hydrogen sulfide + 3 NADP+ + 3 H2O <=> Sulfite + 3 NADPH + 3 H+ (R00858, EC 1.8.1.2). Catalysed by sulfite reductase (NADPH) flavoprotein alpha-component: E1742_08995; sulfite reductase (NADPH) hemoprotein beta-component: E1742_23775.

## Isoleucine biosynthesis, pyruvate => 2-oxobutanoate (module M00535, partly present)
Step 1: Pyruvate <=> (R)-2-Methylmalate. Reaction R07399. No gene is listed for this step.
Step 2: (R)-2-Methylmalate <=> 2-Methylmaleate. (R)-2-Methylmalate <=> 2-Methylmaleate + H2O (R03896, EC 4.2.1.35). Catalysed by 3-isopropylmalate/(R)-2-methylmalate dehydratase large subunit: leuC; 3-isopropylmalate/(R)-2-methylmalate dehydratase small subunit: leuD.
Step 3: 2-Methylmaleate <=> D-erythro-3-Methylmalate. 2-Methylmaleate + H2O <=> D-erythro-3-Methylmalate (R03898, EC 4.2.1.35). Catalysed by 3-isopropylmalate/(R)-2-methylmalate dehydratase large subunit: leuC; 3-isopropylmalate/(R)-2-methylmalate dehydratase small subunit: leuD.
Step 4: D-erythro-3-Methylmalate <=> 2-Oxobutanoate. 2-Oxobutanoate + CO2 + NADH + H+ <=> D-erythro-3-Methylmalate + NAD+ (R00994, EC 1.1.1.85). Catalysed by 3-isopropylmalate dehydrogenase: leuB.

## Thiamine salvage pathway, HMP/HET => TMP (module M00899, partly present)
Step 1: 5-(2-Hydroxyethyl)-4-methylthiazole <=> 4-Methyl-5-(2-phosphooxyethyl)thiazole. Reaction R04448. No gene is listed for this step.
Step 2: New starting compound: 4-Amino-5-hydroxymethyl-2-methylpyrimidine <=> 4-Amino-2-methyl-5-(phosphooxymethyl)pyrimidine. ATP + 4-Amino-5-hydroxymethyl-2-methylpyrimidine <=> ADP + 4-Amino-2-methyl-5-(phosphooxymethyl)pyrimidine (R03471, EC 2.7.1.49). Catalysed by hydroxymethylpyrimidine/phosphomethylpyrimidine kinase: E1742_12160, E1742_20465.
Step 3: 4-Amino-2-methyl-5-(phosphooxymethyl)pyrimidine <=> 4-Amino-5-hydroxymethyl-2-methylpyrimidine diphosphate. Reaction R04509 (E1742_12160, E1742_20465), as in step 7 of module M00127.
Step 4: 4-Amino-5-hydroxymethyl-2-methylpyrimidine diphosphate + 4-Methyl-5-(2-phosphooxyethyl)thiazole <=> Thiamin monophosphate. 4-Amino-5-hydroxymethyl-2-methylpyrimidine diphosphate + 4-Methyl-5-(2-phosphooxyethyl)thiazole <=> Diphosphate + Thiamin monophosphate (R03223, EC 2.5.1.3). Catalysed by thiamine-phosphate pyrophosphorylase: E1742_20470.

## C10-C20 isoprenoid biosynthesis, bacteria (module M00364, partly present)
Step 1: Dimethylallyl diphosphate + Isopentenyl diphosphate <=> Geranyl diphosphate. Dimethylallyl diphosphate + Isopentenyl diphosphate <=> Diphosphate + Geranyl diphosphate (R01658, EC 2.5.1.1). Catalysed by farnesyl diphosphate synthase: E1742_20560.
Step 2: Geranyl diphosphate + Isopentenyl diphosphate <=> trans,trans-Farnesyl diphosphate. Geranyl diphosphate + Isopentenyl diphosphate <=> Diphosphate + trans,trans-Farnesyl diphosphate (R02003, EC 2.5.1.10). Catalysed by farnesyl diphosphate synthase: E1742_20560.
Step 3: trans,trans-Farnesyl diphosphate + Isopentenyl diphosphate <=> Geranylgeranyl diphosphate. Reaction R02061. No gene is listed for this step.

## Hydroxyproline degradation, trans-4-hydroxy-L-proline => 2-oxoglutarate (module M00948, partly present)
Step 1: Hydroxyproline <=> cis-4-Hydroxy-D-proline (R03296, EC 5.1.1.8). Catalysed by 4-hydroxyproline epimerase: E1742_00620.
Step 2: cis-4-Hydroxy-D-proline <=> 1-Pyrroline-4-hydroxy-2-carboxylate. Reaction R11428. No gene is listed for this step.
Step 3: 1-Pyrroline-4-hydroxy-2-carboxylate <=> 2,5-Dioxopentanoate. Reaction R02280. No gene is listed for this step.
Step 4: 2,5-Dioxopentanoate <=> 2-Oxoglutarate. 2,5-Dioxopentanoate + NADP+ + H2O <=> 2-Oxoglutarate + NADPH + H+ (R00264, EC 1.2.1.26, 1.2.1.3). Catalysed by aldehyde dehydrogenase (NAD+): E1742_21450; 2,5-dioxopentanoate dehydrogenase: E1742_06265, E1742_06710, E1742_13125.

## GDP-DDmanHep biosynthesis, sedoheptulose-7P => GDP-DDmanHep (module M01028, partly present)
Step 1: Sedoheptulose 7-phosphate <=> D-glycero-alpha-D-manno-Heptose 7-phosphate (R09769, EC 5.3.1.28). Catalysed by D-sedoheptulose 7-phosphate isomerase: E1742_16505.
Step 2: D-glycero-alpha-D-manno-Heptose 7-phosphate <=> D-glycero-alpha-D-manno-Heptose 1,7-bisphosphate. Reaction R09770. No gene is listed for this step.
Step 3: D-glycero-alpha-D-manno-Heptose 1,7-bisphosphate <=> D-glycero-alpha-D-manno-Heptose 1-phosphate. D-glycero-alpha-D-manno-Heptose 1,7-bisphosphate + H2O <=> D-glycero-alpha-D-manno-Heptose 1-phosphate + Orthophosphate (R09771, EC 3.1.3.83). Catalysed by D-glycero-D-manno-heptose 1,7-bisphosphate phosphatase: gmhB.
Step 4: D-glycero-alpha-D-manno-Heptose 1-phosphate <=> GDP-D-glycero-alpha-D-manno-heptose. Reaction R09772. No gene is listed for this step.

## Dimethylsulfoniopropionate (DMSP) degradation, demethylation pathway, DMSP => methanethiol (module M00990, partly present)
Step 1: S,S-Dimethyl-beta-propiothetin <=> 3-(Methylthio)propanoate. Reaction R10333. No gene is listed for this step.
Step 2: 3-(Methylthio)propanoate <=> 3-(Methylthio)propanoyl-CoA. ATP + 3-(Methylthio)propanoate + CoA <=> AMP + Diphosphate + 3-(Methylthio)propanoyl-CoA (R10820, EC 6.2.1.44). Catalysed by 3-(methylthio)propionyl---CoA ligase: E1742_03070.
Step 3: 3-(Methylthio)propanoyl-CoA <=> 3-(Methylthio)acryloyl-CoA. 3-(Methylthio)propanoyl-CoA + Acceptor <=> 3-(Methylthio)acryloyl-CoA + Reduced acceptor (R11130, EC 1.3.99.41). Catalysed by 3-(methylsulfanyl)propanoyl-CoA dehydrogenase: E1742_19090, E1742_22580.
Step 4: 3-(Methylthio)acryloyl-CoA <=> Methanethiol + Acetaldehyde. Reaction R10936. No gene is listed for this step.

## Zeaxanthin biosynthesis, lycopene => beta-carotene => zeaxanthin (module M01045, partly present)
Step 1: Lycopene <=> gamma-Carotene. Reaction R05341. No gene is listed for this step.
Step 2: gamma-Carotene <=> beta-Carotene. Reaction R03824. No gene is listed for this step.
Step 3: beta-Carotene => beta-Cryptoxanthin. beta-Carotene + 2 Reduced ferredoxin + H+ + Oxygen <=> beta-Cryptoxanthin + 2 Oxidized ferredoxin + H2O (R07558, EC 1.14.15.24). Catalysed by beta-carotene 3-hydroxylase: E1742_17820.
Step 4: beta-Cryptoxanthin => Zeaxanthin. beta-Cryptoxanthin + 2 Reduced ferredoxin + H+ + Oxygen <=> Zeaxanthin + 2 Oxidized ferredoxin + H2O (R07559, EC 1.14.15.24). Catalysed by beta-carotene 3-hydroxylase: E1742_17820.

## Further reactions
  3-Oxopropanoate <=> 3-Hydroxypropanoate. 3-Hydroxypropanoate + NADP+ <=> 3-Oxopropanoate + NADPH + H+ (R09289, EC 1.1.1.-). Catalysed by 3-hydroxy acid dehydrogenase / malonic semialdehyde reductase: E1742_24220.
  3-Oxo-OPC8-CoA <=> OPC6-CoA. OPC6-CoA + Acetyl-CoA <=> CoA + 3-Oxo-OPC8-CoA (R07891, EC 2.3.1.16). Catalysed by acetyl-CoA acyltransferase: E1742_19100.
  3-Oxo-OPC6-CoA <=> OPC4-CoA. OPC4-CoA + Acetyl-CoA <=> CoA + 3-Oxo-OPC6-CoA (R07895, EC 2.3.1.16). Catalysed by acetyl-CoA acyltransferase: E1742_19100.
  3-Oxo-OPC4-CoA <=> (+)-7-Isojasmonic acid CoA. (+)-7-Isojasmonic acid CoA + Acetyl-CoA <=> CoA + 3-Oxo-OPC4-CoA (R07899, EC 2.3.1.16). Catalysed by acetyl-CoA acyltransferase: E1742_19100.
  Acetoacetyl-CoA <=> (R)-3-Hydroxybutanoyl-CoA. (R)-3-Hydroxybutanoyl-CoA + NADP+ <=> Acetoacetyl-CoA + NADPH + H+ (R01977, EC 1.1.1.36). Catalysed by acetoacetyl-CoA reductase: phbB (E1742_15395).
  2-Oxoglutarate <=> L-Glutamate. L-Glutamate + NADP+ + H2O <=> 2-Oxoglutarate + Ammonia + NADPH + H+ (R00248, EC 1.4.1.13, 1.4.1.3). Catalysed by glutamate dehydrogenase (NAD(P)+): E1742_25450; glutamate synthase (NADPH) large chain: E1742_16780; glutamate synthase (NADPH) small chain: E1742_16785.
  D-Erythrose 4-phosphate + Glycerone phosphate <=> Sedoheptulose 1,7-bisphosphate. Sedoheptulose 1,7-bisphosphate <=> Glycerone phosphate + D-Erythrose 4-phosphate (R01829, EC 4.1.2.13). Catalysed by fructose-bisphosphate aldolase, class II: E1742_13350.
  5'-Methylthioadenosine <=> 5-Methylthio-D-ribose. 5'-Methylthioadenosine + H2O <=> Adenine + 5-Methylthio-D-ribose (R01401, EC 3.2.2.9). Catalysed by adenosylhomocysteine nucleosidase: E1742_15940.
  5'-Methylthioadenosine <=> S-Methyl-5-thio-D-ribose 1-phosphate. 5'-Methylthioadenosine + Orthophosphate <=> Adenine + S-Methyl-5-thio-D-ribose 1-phosphate (R01402, EC 2.4.2.28). Catalysed by purine-nucleoside/S-methyl-5'-thioadenosine phosphorylase / adenosine deaminase: pgeF.
  4-Methylthio-2-oxobutanoic acid <=> L-Methionine. 4-Methylthio-2-oxobutanoic acid + L-Glutamate <=> L-Methionine + 2-Oxoglutarate (R07396, EC 2.6.1.57). Catalysed by aromatic-amino-acid transaminase: E1742_08140.
  trans-Anhydromevalonate 5-phosphate <=> Isopentenyl phosphate. trans-Anhydromevalonate 5-phosphate <=> Isopentenyl phosphate + CO2 (R12895, EC 4.1.1.126). Catalysed by flavin prenyltransferase: E1742_16740.
  5-Oxopentanoate <=> Glutarate. 5-Oxopentanoate + NAD+ + H2O <=> Glutarate + NADH + H+ (R02401, EC 1.2.1.20). Catalysed by succinate-semialdehyde dehydrogenase / glutarate-semialdehyde dehydrogenase: gabD (E1742_15705).
  Glutarate <=> Glutaryl-CoA. Glutarate + Succinyl-CoA <=> Glutaryl-CoA + Succinate (R13035, EC 2.8.3.-). Catalysed by glutaryl-CoA transferase: E1742_22550.
  Glutaryl-CoA <=> Crotonoyl-CoA. Glutaryl-CoA + Electron-transferring flavoprotein <=> Crotonoyl-CoA + Reduced electron-transferring flavoprotein + CO2 (R02488, EC 1.3.8.6). Catalysed by glutaryl-CoA dehydrogenase: E1742_13310.
  L-Lysine <=> D-Lysine (R00460, EC 5.1.1.10). Catalysed by amino-acid racemase: E1742_23595.
  Delta1-Piperideine-2-carboxylate <=> L-Pipecolate. L-Pipecolate + NADP+ <=> Delta1-Piperideine-2-carboxylate + NADPH + H+ (R02203, EC 1.5.1.1). Catalysed by 1-piperideine-2-carboxylate/1-pyrroline-2-carboxylate reductase [NAD(P)H]: E1742_14480.
  L-2-Aminoadipate <=> 2-Oxoadipate. L-2-Aminoadipate + 2-Oxoglutarate <=> 2-Oxoadipate + L-Glutamate (R01939, EC 2.6.1.39). Catalysed by 2-aminoadipate transaminase: E1742_07090.
  Precorrin 2 <=> Precorrin 3A. S-Adenosyl-L-methionine + Precorrin 2 <=> S-Adenosyl-L-homocysteine + Precorrin 3A + H+ (R03948, EC 2.1.1.130). Catalysed by precorrin-2/cobalt-factor-2 C20-methyltransferase: cobI.
  Precorrin 4 <=> Precorrin 5. S-Adenosyl-L-methionine + Precorrin 4 <=> S-Adenosyl-L-homocysteine + Precorrin 5 (R05181, EC 2.1.1.133). Catalysed by precorrin-4/cobalt-precorrin-4 C11-methyltransferase: cobM.
  Precorrin 8X <=> Hydrogenobyrinate (R05177, EC 5.4.99.61). Catalysed by precorrin-8X/cobalt-precorrin-8 methylmutase: E1742_01345.
  Hydrogenobyrinate <=> Hydrogenobyrinate a,c diamide. Hydrogenobyrinate + 2 L-Glutamine + 2 ATP + 2 H2O <=> Hydrogenobyrinate a,c diamide + 2 Orthophosphate + 2 L-Glutamate + 2 ADP (R05224, EC 6.3.5.9). Catalysed by cobyrinic acid a,c-diamide synthase: E1742_19790.
  Hydrogenobyrinate a,c diamide <=> Cob(II)yrinate a,c diamide. Hydrogenobyrinate a,c diamide + Cobalt ion + ATP + H2O <=> Cob(II)yrinate a,c diamide + Orthophosphate + ADP + H+ (R05227, EC 6.6.1.2). Catalysed by cobaltochelatase CobN: E1742_01330.
  D-Glycerate <=> 2-Phospho-D-glycerate. D-Glycerate + ATP <=> 2-Phospho-D-glycerate + ADP (R08572, EC 2.7.1.165). Catalysed by glycerate 2-kinase: E1742_09265.
  Demethylmenaquinol <=> Menaquinol. Demethylmenaquinol + S-Adenosyl-L-methionine <=> Menaquinol + S-Adenosyl-L-homocysteine (R09736, EC 2.1.1.163). Catalysed by demethylmenaquinone methyltransferase / 2-methoxy-6-polyprenyl-1,4-benzoquinol methylase: ubiE.
  Coproporphyrin III <=> Fe-coproporphyrin III. Fe-coproporphyrin III + 2 H+ <=> Coproporphyrin III + Fe2+ (R11329, EC 4.99.1.9). Catalysed by protoporphyrin/coproporphyrin ferrochelatase: E1742_13775.
  L-Tryptophan <=> L-Formylkynurenine. L-Tryptophan + Oxygen <=> L-Formylkynurenine (R00678, EC 1.13.11.11). Catalysed by tryptophan 2,3-dioxygenase: kynA (E1742_07025).
  3-Hydroxy-L-kynurenine <=> 3-Hydroxyanthranilate. 3-Hydroxy-L-kynurenine + H2O <=> 3-Hydroxyanthranilate + L-Alanine (R02668, EC 3.7.1.3). Catalysed by kynureninase: kynU (E1742_07020).
  Pyruvate <=> L-Alanine. L-Alanine + 2-Oxoglutarate <=> Pyruvate + L-Glutamate (R00258, EC 2.6.1.2). Catalysed by alanine-synthesizing transaminase: E1742_08710.
  Anthraniloyl-CoA <=> 2-Methylquinolin-4-ol. Anthraniloyl-CoA + 2 Malonyl-CoA <=> 2-Methylquinolin-4-ol + 3 CO2 + 3 CoA (R12049, EC 2.3.1.-). Catalysed by acyl carrier protein: E1742_05390, acpP (E1742_06630), E1742_15175, E1742_21145.
  Indoleglycerol phosphate <=> Indole. Indoleglycerol phosphate <=> Indole + D-Glyceraldehyde 3-phosphate (R02340, EC 4.2.1.20). Catalysed by tryptophan synthase alpha chain: E1742_08900; tryptophan synthase beta chain: trpB.
  Acetate <=> Acetyl-CoA. ATP + Acetate + CoA <=> AMP + Diphosphate + Acetyl-CoA (R00235, EC 6.2.1.1). Catalysed by acetyl-CoA synthetase: acs (E1742_22240).
  L-Gulonate <=> L-Gulono-1,4-lactone. L-Gulono-1,4-lactone + H2O <=> L-Gulonate (R02933, EC 3.1.1.17). Catalysed by gluconolactonase: E1742_24980.
  5,10-Methylenetetrahydrofolate <=> 5-Methyltetrahydrofolate. 5-Methyltetrahydrofolate + NAD+ <=> 5,10-Methylenetetrahydrofolate + NADH + H+ (R07168, EC 1.5.1.54). Catalysed by methylenetetrahydrofolate reductase (NADH): metF (E1742_18030).
  Thiamin monophosphate <=> Thiamine. Thiamin monophosphate + H2O <=> Thiamine + Orthophosphate (R02135, EC 3.1.3.100). Catalysed by ribosome biogenesis GTPase / thiamine phosphate phosphatase: rsgA (E1742_15810), rsgA (E1742_23985).
  2-trans,6-trans-Farnesal <=> Farnesoic acid. 2-trans,6-trans-Farnesal + NAD+ + H2O <=> Farnesoic acid + NADH + H+ (R08146, EC 1.2.1.3). Catalysed by aldehyde dehydrogenase (NAD+): E1742_21450.
  5-Hydroxyisourate <=> 5-Hydroxy-2-oxo-4-ureido-2,5-dihydro-1H-imidazole-5-carboxylate. 5-Hydroxyisourate + H2O <=> 5-Hydroxy-2-oxo-4-ureido-2,5-dihydro-1H-imidazole-5-carboxylate (R06601, EC 3.5.2.17). Catalysed by 5-hydroxyisourate hydrolase: uraH (E1742_03895), uraH (E1742_21285).
  (S)-Allantoin <=> Allantoate. (S)-Allantoin + H2O <=> Allantoate (R02425, EC 3.5.2.5). Catalysed by allantoinase: puuE (E1742_21295).
  L-Threonine <=> 2-Oxobutanoate. L-Threonine <=> 2-Oxobutanoate + Ammonia (R00996, EC 4.3.1.19). Catalysed by threonine dehydratase: ilvA (E1742_18985).
  S-Adenosyl-L-homocysteine <=> S-Ribosyl-L-homocysteine. S-Adenosyl-L-homocysteine + H2O <=> S-Ribosyl-L-homocysteine + Adenine (R00194, EC 3.2.2.9). Catalysed by adenosylhomocysteine nucleosidase: E1742_15940.
  L-Cystathionine <=> L-Cysteine. L-Cystathionine + H2O <=> L-Cysteine + Ammonia + 2-Oxobutanoate (R01001, EC 4.4.1.1). Catalysed by cystathionine gamma-lyase: E1742_01220.
  L-Tryptophan <=> 7-Chloro-L-tryptophan. L-Tryptophan + FADH2 + Cl- + Oxygen + H+ <=> 7-Chloro-L-tryptophan + FAD + 2 H2O (R09570, EC 1.14.19.9). Catalysed by tryptophan 7-halogenase: E1742_10580, E1742_16270, E1742_16285.
  7,8-Dihydroneopterin 3'-triphosphate <=> 6-Pyruvoyltetrahydropterin. 7,8-Dihydroneopterin 3'-triphosphate <=> 6-Pyruvoyltetrahydropterin + Triphosphate (R04286, EC 4.2.3.12). Catalysed by 6-pyruvoyltetrahydropterin/6-carboxytetrahydropterin synthase: queD.
  Tyramine <=> gamma-Glutamyltyramine. ATP + Tyramine + L-Glutamate <=> ADP + Orthophosphate + gamma-Glutamyltyramine (R10902, EC 6.3.4.24). Catalysed by tyramine---L-glutamate ligase: E1742_23890.
  Ammonia <=> L-Glutamine. ATP + L-Glutamate + Ammonia <=> ADP + Orthophosphate + L-Glutamine (R00253, EC 6.3.1.2). Catalysed by glutamine synthetase: E1742_13630.
  (2R)-3-Sulfolactate <=> 3-Sulfopyruvate. (2R)-3-Sulfolactate + NAD+ <=> 3-Sulfopyruvate + NADH + H+ (R07136, EC 1.1.1.37). Catalysed by malate dehydrogenase: E1742_08430.
  Propanoyl-CoA <=> Propenoyl-CoA. Electron-transferring flavoprotein + Propanoyl-CoA <=> Reduced electron-transferring flavoprotein + Propenoyl-CoA (R04432, EC 1.3.8.1). Catalysed by butyryl-CoA dehydrogenase: E1742_16700.
  Acetoacetate <=> (R)-3-Hydroxybutanoate. (R)-3-Hydroxybutanoate + NAD+ <=> Acetoacetate + NADH + H+ (R01361, EC 1.1.1.30). Catalysed by 3-hydroxybutyrate dehydrogenase: E1742_05255.
  1-Dephospho-KDO2-lipid A <=> 1-PEtN-KDO2-lipid A. Phosphatidylethanolamine + 1-Dephospho-KDO2-lipid A <=> Diacylglycerol + 1-PEtN-KDO2-lipid A (R12202, EC 2.7.8.43). Catalysed by lipid A ethanolaminephosphotransferase: E1742_19840.
  L-Serine <=> Pyruvate. L-Serine <=> Pyruvate + Ammonia (R00220, EC 4.3.1.17, 4.3.1.19). Catalysed by L-serine dehydratase: E1742_03335; threonine dehydratase: ilvA.
  3-Aminopropanal <=> beta-Alanine. 3-Aminopropanal + NAD+ + H2O <=> beta-Alanine + NADH + H+ (R00904, EC 1.2.1.3). Catalysed by aldehyde dehydrogenase (NAD+): E1742_21450.
  8-Amino-7-(carboxyamino)nonanoate <=> Dethiobiotin. 8-Amino-7-(carboxyamino)nonanoate + ATP <=> Dethiobiotin + ADP + Orthophosphate (R12934, EC 6.3.3.3). Catalysed by dethiobiotin synthetase: bioD.
  CDP-4-dehydro-6-deoxy-D-glucose <=> CDP-4-dehydro-3,6-dideoxy-D-glucose. CDP-4-dehydro-3,6-dideoxy-D-glucose + NAD+ + H2O <=> CDP-4-dehydro-6-deoxy-D-glucose + NADH + H+ (R03391, EC 1.17.1.1). Catalysed by CDP-4-dehydro-6-deoxyglucose reductase, E3: E1742_22460.
  CDP-4-dehydro-6-deoxy-D-glucose <=> CDP-4-dehydro-3,6-dideoxy-D-glucose. CDP-4-dehydro-3,6-dideoxy-D-glucose + NADP+ + H2O <=> CDP-4-dehydro-6-deoxy-D-glucose + NADPH + H+ (R03392, EC 1.17.1.1). Catalysed by CDP-4-dehydro-6-deoxyglucose reductase, E3: E1742_22460.
  L-Histidine <=> Hercynine. L-Histidine + 3 S-Adenosyl-L-methionine + H+ <=> Hercynine + 3 S-Adenosyl-L-homocysteine (R01169, EC 2.1.1.44). Catalysed by L-histidine Nalpha-methyltransferase: egtD (E1742_25405).
  1D-myo-Inositol 3-phosphate <=> myo-Inositol. 1D-myo-Inositol 3-phosphate + H2O <=> myo-Inositol + Orthophosphate (R01187, EC 3.1.3.25). Catalysed by myo-inositol-1(or 4)-monophosphatase: E1742_24810.
  gamma-L-Glutamylputrescine <=> gamma-Glutamyl-gamma-aminobutyraldehyde. gamma-L-Glutamylputrescine + H2O + Oxygen <=> gamma-Glutamyl-gamma-aminobutyraldehyde + Ammonia + Hydrogen peroxide (R07415, EC 1.4.3.-). Catalysed by gamma-glutamylputrescine oxidase: E1742_02655.
  6-Phospho-D-gluconate <=> 2-Dehydro-3-deoxy-6-phospho-D-gluconate. 6-Phospho-D-gluconate <=> 2-Dehydro-3-deoxy-6-phospho-D-gluconate + H2O (R02036, EC 4.2.1.12). Catalysed by phosphogluconate dehydratase: E1742_09525.
  (S)-Malate <=> Pyruvate + CO2. (S)-Malate + NADP+ <=> Pyruvate + CO2 + NADPH + H+ (R00216, EC 1.1.1.40). Catalysed by malate dehydrogenase (oxaloacetate-decarboxylating)(NADP+): E1742_13190, E1742_20425.
  1-Acyl-sn-glycerol 3-phosphate <=> Phosphatidate. Phosphatidate + CoA <=> 1-Acyl-sn-glycerol 3-phosphate + Acyl-CoA (R02241, EC 2.3.1.51). Catalysed by 1-acyl-sn-glycerol-3-phosphate acyltransferase: E1742_12015, E1742_12090.
  (S)-1-Pyrroline-5-carboxylate <=> L-Proline. L-Proline + NAD+ <=> (S)-1-Pyrroline-5-carboxylate + NADH + H+ (R01248, EC 1.5.1.2). Catalysed by pyrroline-5-carboxylate reductase: E1742_20640.
  alpha-Carotene <=> Zeinoxanthin. alpha-Carotene + 2 Reduced ferredoxin + H+ + Oxygen <=> Zeinoxanthin + 2 Oxidized ferredoxin + H2O (R07530, EC 1.14.15.24). Catalysed by beta-carotene 3-hydroxylase: E1742_17820.
  Canthaxanthin <=> Phoenicoxanthin. Canthaxanthin + 2 Reduced ferredoxin + H+ + Oxygen <=> Phoenicoxanthin + 2 Oxidized ferredoxin + H2O (R07568, EC 1.14.15.24). Catalysed by beta-carotene 3-hydroxylase: E1742_17820.
  Phoenicoxanthin <=> Astaxanthin. Phoenicoxanthin + 2 Reduced ferredoxin + H+ + Oxygen <=> Astaxanthin + 2 Oxidized ferredoxin + H2O (R07572, EC 1.14.15.24). Catalysed by beta-carotene 3-hydroxylase: E1742_17820.
  Prephenate <=> 3-(4-Hydroxyphenyl)pyruvate. Prephenate + NAD+ <=> 3-(4-Hydroxyphenyl)pyruvate + CO2 + NADH + H+ (R01728, EC 1.3.1.12). Catalysed by prephenate dehydrogenase: E1742_22945.
  Succinate semialdehyde <=> Succinate. Succinate semialdehyde + NAD+ + H2O <=> Succinate + NADH + H+ (R00713, EC 1.2.1.16). Catalysed by succinate-semialdehyde dehydrogenase / glutarate-semialdehyde dehydrogenase: gabD.
  Succinate semialdehyde <=> Succinate. Succinate semialdehyde + NADP+ + H2O <=> Succinate + NADPH + H+ (R00714, EC 1.2.1.16, 1.2.1.79). Catalysed by succinate-semialdehyde dehydrogenase / glutarate-semialdehyde dehydrogenase: gabD.
  Prephenate <=> L-Arogenate. Oxaloacetate + L-Arogenate <=> L-Aspartate + Prephenate (R01731, EC 2.6.1.57). Catalysed by aromatic-amino-acid transaminase: E1742_08140.
  Pectin <=> Pectate. Pectin + n H2O <=> n Methanol + Pectate (R02362, EC 3.1.1.11). Catalysed by pectinesterase: E1742_11905.
  L-Ornithine <=> D-Ornithine (R00672, EC 5.1.1.10). Catalysed by amino-acid racemase: E1742_23595.
  L-Arogenate <=> L-Phenylalanine. L-Arogenate <=> L-Phenylalanine + H2O + CO2 (R00691, EC 4.2.1.51). Catalysed by chorismate mutase / prephenate dehydratase: pheA.
  Nitrite <=> Ammonia. Ammonia + 3 NAD+ + 2 H2O <=> Nitrite + 3 NADH + 3 H+ (R00787, EC 1.7.1.15, 1.7.1.4). Catalysed by nitrite reductase (NADH) large subunit: nirB (E1742_13700); nitrite reductase (NADH) small subunit: nirD (E1742_13695); nitrite reductase [NAD(P)H] large subunit: E1742_13690.
  Nitrite <=> Ammonia. Ammonia + 3 NADP+ + 2 H2O <=> Nitrite + 3 NADPH + 3 H+ (R00789, EC 1.7.1.4). Catalysed by nitrite reductase [NAD(P)H] large subunit: E1742_13690.
  Methanol <=> Formaldehyde. Methanol + 2 Ferricytochrome cL <=> Formaldehyde + 2 Ferrocytochrome cL + 2 H+ (R01146, EC 1.1.2.10). Catalysed by lanthanide-dependent methanol dehydrogenase: E1742_23870.
  Starch <=> D-Glucose 1-phosphate. Starch + Orthophosphate <=> Amylose + D-Glucose 1-phosphate (R02111, EC 2.4.1.1). Catalysed by pullulanase: E1742_04350, pulA (E1742_10775).
  D-Glucose 1-phosphate <=> D-Glucose 6-phosphate (R08639, EC 5.4.2.2). Catalysed by phosphoglucomutase: E1742_10785; phosphomannomutase / phosphoglucomutase: E1742_12050.
  UDP-N-acetyl-alpha-D-glucosamine <=> UDP-N-acetyl-D-mannosamine (R00420, EC 5.1.3.14). Catalysed by UDP-N-acetylglucosamine 2-epimerase (non-hydrolysing): E1742_15075.
  UDP-alpha-D-galactose <=> UDP-alpha-D-galactofuranose (R00505, EC 5.4.99.9). Catalysed by UDP-galactopyranose mutase: glf (E1742_07415).
  Hexadecanoic acid <=> Palmitoyl-CoA. ATP + Hexadecanoic acid + CoA <=> AMP + Palmitoyl-CoA + Diphosphate (R01280, EC 6.2.1.3). Catalysed by long-chain-fatty-acid---CoA ligase: E1742_06060, E1742_09210, E1742_14755, E1742_14760.
